One subsystem of KBase model GCF_000521565.1, a genome-scale metabolic model of Buchnera aphidicola str. G002 (Myzus persicae): 18 reactions.
The model file names no subsystems; reactions are grouped by the subsystem or pathway that their identifiers have in BiGG, VMH, KEGG or MetaCyc, so a group may be only a fragment of its pathway.

1. (R)-3-Hydroxytetradecanoly-[acyl-carrier-protein]:UDP-N-acetyl-glucosamine 3-O-(3-hydroxytetradecanoyl)transferase, EC 2.3.1.129
   UDP-N-acetylglucosamine + H+ + HMA -> UDP-3-O-(beta-hydroxymyristoyl)-N-acetylglucosamine + ACP  (cytosol)

2. UDP-3-O-[(3R)-3-hydroxymyristoyl]-N-acetylglucosamine amidohydrolase, EC 3.5.1.108
   H2O + UDP-3-O-(beta-hydroxymyristoyl)-N-acetylglucosamine -> Acetate + UDP-3-O-(beta-hydroxymyristoyl)-D-glucosamine  (cytosol)

3. (3R)-3-hydroxymyristoyl-[acyl-carrier protein]:UDP-3-O-[(3R)-3-hydroxymyristoyl]-alpha-D-glucosamine N-acetyltransferase, EC 2.3.1.191
   UDP-3-O-(beta-hydroxymyristoyl)-D-glucosamine + HMA -> UDP-2,3-bis(3-hydroxytetradecanoyl)glucosamine + ACP  (cytosol)

4. UDP-2,3-bis(3-hydroxytetradecanoyl)glucosamine:2,3-bis-(3-hydroxytetradecanoyl)-alpha-D-glucosaminyl-1-phosphate 2,3-bis(3-hydroxytetradecanoyl)-glucosaminyltransferase, EC 2.4.1.182
   UDP-2,3-bis(3-hydroxytetradecanoyl)glucosamine + Lipid X -> UDP + Lipid A disaccharide  (cytosol)

5. ATP:2,3,2',3'-tetrakis(3-hydroxytetradecanoyl)-D-glucosaminyl-beta-D-1,6-glucosaminyl-alpha-phosphate 4-O'-phosphotransferase, EC 2.7.1.130
   ATP + Lipid A disaccharide -> ADP + H+ + Lipid IV(A)  (cytosol)

6. CMP-3-deoxy-D-manno-oct-2-ulosonate:lipid IVA 3-deoxy-D-manno-oct-2-ulosonate transferase, EC 2.4.99.12
   CMP-KDO + Lipid IV(A) -> CMP + H+ + KDO-lipid IV(A)  (cytosol)

7. CMP-3-deoxy-D-manno-oct-2-ulosonate:(KDO)-lipid IVA 3-deoxy-D-manno-oct-2-ulosonate transferase, EC 2.4.99.13
   CMP-KDO + KDO-lipid IV(A) -> CMP + H+ + kdo2-lipid iva  (cytosol)

8. Endotoxin Synthesis (lauroyl transferase), EC 2.3.1.-, 2.3.1.241
   kdo2-lipid iva + Dodecanoyl-ACP -> Lauroyl-KDO2-lipid IV(A) + ACP  (cytosol)

9. Endotoxin Synthesis (myristoyl transferase), EC 2.3.1.-
   Lauroyl-KDO2-lipid IV(A) + Myristoyl-ACP -> kdo2-lipid a + ACP  (cytosol)

10. UDP-2,3-bis[(3R)-3-hydroxymyristoyl]-alpha-D-glucosamine 2,3-bis[(3R)-3-hydroxymyristoyl]-beta-D-glucosaminyl 1-phosphate phosphohydrolase, EC 3.6.1.54
   H2O + UDP-2,3-bis(3-hydroxytetradecanoyl)glucosamine -> 2 H+ + UMP + Lipid X  (cytosol)

11. D-glycero-beta-D-manno-heptose-7-phosphate aldose-ketose-isomerase, EC 5.3.1.28
   Sedoheptulose7-phosphate -> D-Glycero-D-manno-heptose7-phosphate  (cytosol)

12. ATP:D-glycero-beta-D-manno-heptose 7-phosphate 1-phosphotransferase, EC 2.7.1.167
   ATP + D-Glycero-D-manno-heptose7-phosphate -> ADP + H+ + D-Glycero-D-manno-heptose1-7-bisphosphate  (cytosol)

13. D-glycero-beta-D-manno-heptose 1,7-bisphosphate 7-phosphohydrolase, EC 3.1.3.82
   H2O + D-Glycero-D-manno-heptose1-7-bisphosphate -> Phosphate + D-Glycero-D-manno-heptose1-phosphate  (cytosol)

14. ATP:D-glycero-beta-D-manno-heptose 1-phosphate adenylyltransferase, EC 2.7.7.70
   ATP + D-Glycero-D-manno-heptose1-phosphate -> PPi + ADP-D-glycero-D-manno-heptose  (cytosol)

15. ADP-D-glycero-D-manno-heptose 6-epimerase, EC 5.1.3.20
   ADP-D-glycero-D-manno-heptose -> ADP-L-glycero-D-manno-heptose  (cytosol)

16. phosphoenolpyruvate:D-arabinose-5-phosphate C-(1-carboxyvinyl)transferase (phosphate-hydrolysing, 2-carboxy-2-oxoethyl-forming), EC 2.5.1.55, 4.1.2.16
   H2O + Phosphoenolpyruvate + D-Arabinose5-phosphate -> Phosphate + 3-Deoxy-D-manno-octulosonate8-phosphate  (cytosol)

17. 3-Deoxy-D-manno-octulosonate-8-phosphate 8-phosphohydrolase, EC 3.1.3.45
   H2O + 3-Deoxy-D-manno-octulosonate8-phosphate -> Phosphate + KDO  (cytosol)

18. CTP:3-deoxy-D-manno-octulosonate cytidylyltransferase, EC 2.7.7.38
   CTP + KDO -> PPi + H+ + CMP-KDO  (cytosol)

Subsystem: Lipopolysaccharide biosynthesis